One subsystem of SRR9206348.asm1 (Gibbons-Lab/2021_microbiome_course_data), a genome-scale metabolic model of an organism or community that the file does not name: 91 reactions and 77 genes.
The model file names no subsystems; reactions are grouped by the subsystem or pathway that their identifiers have in BiGG, VMH, KEGG or MetaCyc, so a group may be only a fragment of its pathway.

1. 4-amino-4-deoxychorismate synthase, EC 2.6.1.85
   Chorismate + L-Glutamine → 4-amino-4-deoxychorismate + L-Glutamate  (cytosol)

2. 4-aminobenzoate synthase, EC 4.1.3.38
   4-amino-4-deoxychorismate → 4-Aminobenzoate + H+ + Pyruvate  (cytosol)
   Genes: k141_3_86 or k141_53_283

3. Dihydropteroate synthase, EC 2.5.1.15
   4-Aminobenzoate + 6-hydroxymethyl-dihydropterin pyrophosphate → Dihydropteroate + Diphosphate  (cytosol)
   Genes: k141_48_204

4. Dihydrofolate synthase, EC 6.3.2.12, 6.3.2.17
   ATP + Dihydropteroate + L-Glutamate → ADP + 7,8-Dihydrofolate + H+ + Phosphate  (cytosol)
   Genes: k141_49_47

5. Dihydrofolate reductase, EC 1.5.1.3
   7,8-Dihydrofolate + H+ + NADPH ⇌ NADP+ + 5,6,7,8-Tetrahydrofolate  (cytosol)
   Genes: k141_21_57 or k141_43_100 or k141_43_101 or k141_48_204

6. 1-deoxy-D-xylulose 5-phosphate synthase, EC 2.2.1.7
   Glyceraldehyde 3-phosphate + H+ + Pyruvate → CO2 + 1-deoxy-D-xylulose 5-phosphate  (cytosol)
   Genes: k141_41_456

7. 1-deoxy-D-xylulose reductoisomerase, EC 1.1.1.267
   1-deoxy-D-xylulose 5-phosphate + H+ + NADPH → 2-C-methyl-D-erythritol 4-phosphate + NADP+  (cytosol)
   Genes: k141_48_190

8. 2-C-methyl-D-erythritol 4-phosphate cytidylyltransferase, EC 2.7.7.60
   2-C-methyl-D-erythritol 4-phosphate + CTP + H+ → 4-(cytidine 5'-diphospho)-2-C-methyl-D-erythritol + Diphosphate  (cytosol)
   Genes: k141_69_20

9. 4-(cytidine 5'-diphospho)-2-C-methyl-D-erythritol kinase, EC 2.7.1.148
   4-(cytidine 5'-diphospho)-2-C-methyl-D-erythritol + ATP → 2-phospho-4-(cytidine 5'-diphospho)-2-C-methyl-D-erythritol + ADP + H+  (cytosol)
   Genes: k141_69_37

10. 2-C-methyl-D-erythritol 2,4-cyclodiphosphate synthase, EC 4.6.1.12
   2-phospho-4-(cytidine 5'-diphospho)-2-C-methyl-D-erythritol → 2-C-methyl-D-erythritol 2,4-cyclodiphosphate + CMP  (cytosol)
   Genes: k141_53_234

11. 2C-methyl-D-erythritol 2,4 cyclodiphosphate dehydratase
   2-C-methyl-D-erythritol 2,4-cyclodiphosphate + NADH → 1-hydroxy-2-methyl-2-(E)-butenyl 4-diphosphate + H2O + NAD+  (cytosol)
   Genes: k141_41_489

12. 1-hydroxy-2-methyl-2-(E)-butenyl 4-diphosphate reductase (dmpp), EC 1.17.1.2
   1-hydroxy-2-methyl-2-(E)-butenyl 4-diphosphate + H+ + NADH → Dimethylallyl diphosphate + H2O + NAD+  (cytosol)
   Genes: k141_41_269 or k141_49_42

13. Dimethylallyltranstransferase, EC 2.5.1.1
   Dimethylallyl diphosphate + Isopentenyl diphosphate → Geranyl diphosphate + Diphosphate  (cytosol)
   Genes: k141_3_297 or k141_41_498

14. Geranyltranstransferase, EC 2.5.1.10
   Geranyl diphosphate + Isopentenyl diphosphate → Farnesyl diphosphate + Diphosphate  (cytosol)
   Genes: k141_3_297 or k141_41_498 or k141_58_16

15. Octaprenyl pyrophosphate synthase, EC 2.5.1.90
   Farnesyl diphosphate + 5 Isopentenyl diphosphate → All-trans-Octaprenyl diphosphate + 5 Diphosphate  (cytosol)
   Genes: k141_3_297

16. 1,4-dihydroxy-2-naphthoate octaprenyltransferase, EC 2.5.1.74
   1,4-Dihydroxy-2-naphthoate + H+ + All-trans-Octaprenyl diphosphate → 2-Demethylmenaquinol 8 + CO2 + Diphosphate  (cytosol)
   Genes: k141_3_307 and k141_53_71

17. Hydroxybenzoate octaprenyltransferase, EC 2.5.1.39
   4-Hydroxybenzoate + All-trans-Octaprenyl diphosphate → 3-Octaprenyl-4-hydroxybenzoate + Diphosphate  (cytosol)
   Genes: k141_53_71

18. Octaprenyl-hydroxybenzoate decarboxylase, EC 4.1.1.98
   3-Octaprenyl-4-hydroxybenzoate + H+ → 2-Octaprenylphenol + CO2  (cytosol)
   Genes: k141_24_23 or k141_3_307

19. 2-Octaprenylphenol hydroxylase
   2-Octaprenylphenol + 0.5 O2 → 2-Octaprenyl-6-hydroxyphenol  (cytosol)

20. Undecaprenyl diphosphate synthase, EC 2.5.1.31
   Farnesyl diphosphate + 8 Isopentenyl diphosphate + H+ → 8 Diphosphate + Undecaprenyl diphosphate  (cytosol)
   Genes: k141_58_16 or (k141_3_297 and k141_58_16)

21. 1-hydroxy-2-methyl-2-(E)-butenyl 4-diphosphate reductase (ipdp), EC 1.17.1.2
   1-hydroxy-2-methyl-2-(E)-butenyl 4-diphosphate + H+ + NADH → H2O + Isopentenyl diphosphate + NAD+  (cytosol)
   Genes: k141_41_269 or k141_49_42

22. Pyridoxine 5'-phosphate synthase
   1-deoxy-D-xylulose 5-phosphate + NAD+ + O-Phospho-4-hydroxy-L-threonine → CO2 + 2 H2O + H+ + NADH + Pyridoxine 5'-phosphate + Phosphate  (cytosol)
   Genes: k141_41_282 or k141_58_14

23. Pyridoxine 5'-phosphate oxidase (anaerboic
   NAD+ + Pyridoxine 5'-phosphate → H+ + NADH + Pyridoxal 5'-phosphate  (cytosol)

24. D-alanine transaminase
   D-Alanine + Pyridoxal 5'-phosphate → Pyridoxamine 5'-phosphate + Pyruvate  (cytosol)
   Genes: k141_21_58

25. Alanine transaminase
   L-Alanine + Pyridoxal 5'-phosphate → Pyridoxamine 5'-phosphate + Pyruvate  (cytosol)
   Genes: k141_21_58

26. Pyridoxal 5-phosphate synthase, EC 4.3.3.6
   Glyceraldehyde 3-phosphate + L-Glutamine + D-Ribulose 5-phosphate ⇌ L-Glutamate + 3 H2O + H+ + Phosphate + Pyridoxal 5'-phosphate  (cytosol)

27. Glutamyl-tRNA synthetase, EC 6.1.1.17, 6.1.1.24
   ATP + L-Glutamate + TRNA (Glu) → AMP + L-Glutamyl-tRNA(Glu) + Diphosphate  (cytosol)
   Genes: k141_71_34 or k141_71_51

28. Glutamyl-tRNA reductase, EC 1.2.1.70
   L-Glutamyl-tRNA(Glu) + H+ + NADPH → L-Glutamate 1-semialdehyde + NADP+ + TRNA (Glu)  (cytosol)

29. GSEALD
   L-Glutamate 1-semialdehyde + H2O + NADP+ → L-Glutamate + 2 H+ + NADPH  (cytosol)

30. O-Phospho-4-hydroxy-L-threonine:2-oxoglutarate aminotransferase, EC 2.6.1.52
   L-Glutamate + 2-Oxo-3-hydroxy-4-phosphobutanoate ⇌ 2-Oxoglutarate + O-Phospho-4-hydroxy-L-threonine  (cytosol)
   Genes: k141_53_160

31. 2-succinyl-5-enolpyruvyl-6-hydroxy-3-cyclohexene-1-carboxylate synthase, EC 2.2.1.9
   2-Oxoglutarate + H+ + Isochorismate → 2-succinyl-5-enolpyruvyl-6-hydroxy-3-cyclohexene-1-carboxylate + CO2  (cytosol)

32. 2-succinyl-6-hydroxy-2,4-cyclohexadiene 1-carboxylate synthase, EC 4.2.99.20
   2-succinyl-5-enolpyruvyl-6-hydroxy-3-cyclohexene-1-carboxylate → 2-Succinyl-6-hydroxy-2,4-cyclohexadiene-1-carboxylate + Pyruvate  (cytosol)
   Genes: k141_58_25

33. O-succinylbenzoate-CoA synthase, EC 4.2.1.113
   2-Succinyl-6-hydroxy-2,4-cyclohexadiene-1-carboxylate → H2O + O-Succinylbenzoate  (cytosol)

34. O-succinylbenzoate-CoA ligase, EC 6.2.1.26
   ATP + CoA + O-Succinylbenzoate → AMP + Diphosphate + O-Succinylbenzoyl-CoA  (cytosol)
   Genes: k141_53_73

35. Naphthoate synthase, EC 4.1.3.36
   O-Succinylbenzoyl-CoA → CoA + 1,4-Dihydroxy-2-naphthoate  (cytosol)

36. 4-Hydroxy-L-threonine synthase, EC 4.2.3.1
   H2O + O-Phospho-4-hydroxy-L-threonine → 4-Hydroxy-L-threonine + Phosphate  (cytosol)
   Genes: k141_30_30

37. Thiazole phosphate synthesis
   ATP + L-Cysteine + 1-deoxy-D-xylulose 5-phosphate + L-Tyrosine → 4-Hydroxy-benzyl alcohol + 4-Methyl-5-(2-phosphoethyl)-thiazole + L-Alanine + AMP + CO2 + H2O + H+ + Diphosphate  (cytosol)

38. Thiamine-phosphate diphosphorylase, EC 2.5.1.3
   2-Methyl-4-amino-5-hydroxymethylpyrimidine diphosphate + 4-Methyl-5-(2-phosphoethyl)-thiazole + H+ → Diphosphate + Thiamin monophosphate  (cytosol)

39. Thiamine-phosphate kinase, EC 2.7.4.16
   ATP + Thiamin monophosphate → ADP + Thiamine diphosphate  (cytosol)
   Genes: k141_16_55 or k141_41_262 or k141_71_7

40. Thiamin pyrophosphatase, EC 3.6.1.-, 3.6.1.15
   H2O + Thiamine diphosphate → H+ + Phosphate + Thiamin monophosphate  (cytosol)
   Genes: k141_3_101

41. S-adenosylmethione:2-demethylmenaquinone methyltransferase
   2-Demethylmenaquinone 8 + S-Adenosyl-L-methionine → S-Adenosyl-L-homocysteine + H+ + Menaquinone 8  (cytosol)
   Genes: k141_3_404

42. L-aspartate oxidase
   L-Aspartate + Menaquinone 8 → H+ + Iminoaspartate + Menaquinol 8  (cytosol)
   Genes: k141_41_239

43. Quinolinate synthase, EC 2.5.1.72
   Dihydroxyacetone phosphate + Iminoaspartate → 2 H2O + Phosphate + Quinolinate  (cytosol)
   Genes: k141_3_89

44. Nicotinate-nucleotide diphosphorylase (carboxylating), EC 2.4.2.19
   2 H+ + 5-Phospho-alpha-D-ribose 1-diphosphate + Quinolinate → CO2 + Nicotinate D-ribonucleotide + Diphosphate  (cytosol)
   Genes: k141_18_9

45. Aspartate 1-decarboxylase, EC 4.1.1.11, 4.1.1.15
   L-Aspartate + H+ → Beta-Alanine + CO2  (cytosol)
   Genes: k141_48_114 or k141_69_12

46. Pantothenate synthase, EC 6.3.2.1
   Beta-Alanine + ATP + (R)-Pantoate → AMP + H+ + (R)-Pantothenate + Diphosphate  (cytosol)
   Genes: k141_69_13

47. Pantothenate kinase, EC 2.7.1.33
   ATP + (R)-Pantothenate → D-4'-Phosphopantothenate + ADP + H+  (cytosol)
   Genes: k141_24_36

48. Phosphopantothenate-cysteine ligase, EC 6.3.2.5
   D-4'-Phosphopantothenate + CTP + L-Cysteine → N-((R)-4-Phosphopantothenoyl)-L-cysteine + CMP + H+ + Diphosphate  (cytosol)
   Genes: k141_41_221

49. Phosphopantothenoylcysteine decarboxylase, EC 4.1.1.36
   N-((R)-4-Phosphopantothenoyl)-L-cysteine + H+ → CO2 + Pantetheine 4'-phosphate  (cytosol)
   Genes: k141_41_221

50. Pantetheine-phosphate adenylyltransferase, EC 2.7.7.3
   ATP + H+ + Pantetheine 4'-phosphate → Dephospho-CoA + Diphosphate  (cytosol)
   Genes: k141_41_40

51. Dephospho-CoA kinase, EC 2.7.1.24
   ATP + Dephospho-CoA → ADP + CoA + H+  (cytosol)
   Genes: k141_48_205

52. L-aspartate oxidase
   L-Aspartate + Ubiquinone-8 → H+ + Iminoaspartate + Ubiquinol-8  (cytosol)
   Genes: k141_41_239

53. L-aspartate oxidase, EC 1.5.99
   L-Aspartate + Fumarate → H+ + Iminoaspartate + Succinate  (cytosol)
   Genes: k141_41_239

54. L-aspartate oxidase, EC 1.4.3.16
   L-Aspartate + O2 → Hydrogen peroxide + H+ + Iminoaspartate  (cytosol)
   Genes: k141_41_239

55. Chorismate pyruvate lyase, EC 4.1.3.40
   Chorismate → 4-Hydroxybenzoate + Pyruvate  (cytosol)

56. 3,4-Dihydroxy-2-butanone-4-phosphate synthase, EC 4.1.99.12
   D-Ribulose 5-phosphate → 3,4-dihydroxy-2-butanone 4-phosphate + Formate  (cytosol)
   Genes: k141_53_145

57. Riboflavin synthase, EC 2.5.1.78, 2.5.1.9
   4-(1-D-Ribitylamino)-5-aminouracil + 3,4-dihydroxy-2-butanone 4-phosphate → 6,7-Dimethyl-8-(1-D-ribityl)lumazine + 2 H2O + Phosphate  (cytosol)
   Genes: k141_41_307 or k141_69_52 or (k141_41_307 and k141_69_52)

58. Riboflavin synthase, EC 2.5.1.9
   2 6,7-Dimethyl-8-(1-D-ribityl)lumazine → 4-(1-D-Ribitylamino)-5-aminouracil + Riboflavin C17H20N4O6  (cytosol)
   Genes: k141_41_307 or k141_69_52 or (k141_41_307 and k141_69_52)

59. Riboflavin kinase, EC 2.7.1.26
   ATP + Riboflavin C17H20N4O6 → ADP + FMN C17H19N4O9P + H+  (cytosol)
   Genes: k141_53_28 or k141_69_9

60. FMN adenylyltransferase, EC 2.7.7.2
   ATP + FMN C17H19N4O9P + H+ → FAD + Diphosphate  (cytosol)
   Genes: k141_53_28 or k141_69_9

61. FMN reductase, EC 1.5.1.-, 1.5.1.36, 1.5.1.39, 1.5.1.41, 1.5.1.42
   FMN C17H19N4O9P + H+ + NADH → Reduced FMN + NAD+  (cytosol)
   Genes: k141_3_409

62. FMN reductase, EC 1.5.1.-, 1.5.1.38, 1.5.1.39
   FMN C17H19N4O9P + H+ + NADPH → Reduced FMN + NADP+  (cytosol)
   Genes: k141_3_409 or k141_53_112

63. Erythrose 4-phosphate dehydrogenase, EC 1.2.1.72
   D-Erythrose 4-phosphate + H2O + NAD+ ⇌ 4-Phospho-D-erythronate + 2 H+ + NADH  (cytosol)
   Genes: k141_41_120

64. Erythronate 4-phosphate (4per) dehydrogenase, EC 1.1.1.290
   4-Phospho-D-erythronate + NAD+ ⇌ H+ + NADH + 2-Oxo-3-hydroxy-4-phosphobutanoate  (cytosol)
   Genes: k141_43_149 or k141_53_117

65. GDP diphosphokinase, EC 2.7.6.5
   ATP + GDP → AMP + H+ + Guanosine 3',5'-bis(diphosphate)  (cytosol)
   Genes: k141_3_351 or k141_53_196

66. Guanosine-3',5'-bis(diphosphate) 3'-diphosphatase, EC 3.1.7.2
   H2O + Guanosine 3',5'-bis(diphosphate) → GDP + Diphosphate  (cytosol)
   Genes: k141_53_196 or k141_53_63

67. Glutathione oxidoreductase, EC 1.8.1.7
   Oxidized glutathione + H+ + NADPH ⇌ 2 Reduced glutathione + NADP+  (cytosol)
   Genes: k141_24_46

68. Glutathione hydralase (periplasmic), EC 3.4.19.13
   Reduced glutathione + H2O → Cys Gly + L-Glutamate  (periplasm)

69. GTP cyclohydrolase I, EC 3.5.4.16
   GTP + H2O → 2-Amino-4-hydroxy-6-(erythro-1,2,3-trihydroxypropyl)dihydropteridine triphosphate + Formate + H+  (cytosol)
   Genes: k141_3_100

70. Dihydroneopterin triphosphate pyrophosphatase, EC 3.6.1.67
   2-Amino-4-hydroxy-6-(erythro-1,2,3-trihydroxypropyl)dihydropteridine triphosphate + H2O → Dihydroneopterin monophosphate + H+ + Diphosphate  (cytosol)
   Genes: k141_16_20 or k141_43_181 or k141_49_93

71. Dihydroneopterin monophosphate dephosphorylase, EC 3.6.1.-
   Dihydroneopterin monophosphate + H2O → Dihydroneopterin + Phosphate  (cytosol)
   Genes: k141_16_20 or k141_43_181 or k141_49_93 or k141_71_44

72. Dihydroneopterin aldolase reversible, EC 4.1.2.25
   Dihydroneopterin ⇌ 6-hydroxymethyl dihydropterin + Glycolaldehyde  (cytosol)
   Genes: k141_38_1

73. 6-hydroxymethyl-dihydropterin pyrophosphokinase, EC 2.7.6.3
   6-hydroxymethyl dihydropterin + ATP → 6-hydroxymethyl-dihydropterin pyrophosphate + AMP + H+  (cytosol)
   Genes: k141_3_28

74. GTP cyclohydrolase II (25drapp), EC 3.5.4.25
   GTP + 3 H2O → 2,5-Diamino-6-(ribosylamino)-4-(3H)-pyrimidinone 5'-phosphate + Formate + 2 H+ + Diphosphate  (cytosol)
   Genes: k141_53_145

75. Diaminohydroxyphosphoribosylaminopryrimidine deaminase (25drapp), EC 3.5.4.26
   2,5-Diamino-6-(ribosylamino)-4-(3H)-pyrimidinone 5'-phosphate + H2O + H+ → 5-Amino-6-(5'-phosphoribosylamino)uracil + Ammonium  (cytosol)

76. 5-amino-6-(5-phosphoribosylamino)uracil reductase, EC 1.1.1.193
   5-Amino-6-(5'-phosphoribosylamino)uracil + H+ + NADPH → 5-Amino-6-(5'-phosphoribitylamino)uracil + NADP+  (cytosol)
   Genes: k141_66_35

77. Pyrimidine phosphatase, EC 3.1.3.-, 3.1.3.104
   5-Amino-6-(5'-phosphoribitylamino)uracil + H2O → 4-(1-D-Ribitylamino)-5-aminouracil + Phosphate  (cytosol)
   Genes: k141_41_307 and k141_69_52

78. GTP diphosphokinase, EC 2.7.6.5
   ATP + GTP → AMP + Guanosine 3'-diphosphate 5'-triphosphate + H+  (cytosol)
   Genes: k141_3_351 or k141_53_196

79. Guanosine 3'-diphosphate 5'-triphosphate 3'-diphosphatase, EC 3.1.7.2
   Guanosine 3'-diphosphate 5'-triphosphate + H2O → GTP + Diphosphate  (cytosol)
   Genes: k141_53_196 or k141_53_63

80. Isochorismate synthase, EC 5.4.4.2
   Chorismate ⇌ Isochorismate  (cytosol)

81. L threonine kinase, EC 2.7.1.177
   ATP + L-Threonine → ADP + H+ + L-Threonine O-3-phosphate  (cytosol)
   Genes: k141_53_218

82. 3-methyl-2-oxobutanoate hydroxymethyltransferase, EC 2.1.2.11
   3-Methyl-2-oxobutanoate + H2O + 5,10-Methylenetetrahydrofolate → 2-Dehydropantoate + 5,6,7,8-Tetrahydrofolate  (cytosol)
   Genes: k141_71_31

83. 2-dehydropantoate 2-reductase, EC 1.1.1.169
   2-Dehydropantoate + H+ + NADPH → NADP+ + (R)-Pantoate  (cytosol)
   Genes: k141_30_35

84. NAD diphosphatase, EC 3.6.1.22, 3.6.1.9
   H2O + NAD+ → AMP + 2 H+ + NMN  (cytosol)
   Genes: k141_48_160 or k141_50_3

85. Nicotinamide-nucleotide adenylyltransferase, EC 2.7.7.1, 2.7.7.18
   ATP + H+ + NMN → NAD+ + Diphosphate  (cytosol)
   Genes: k141_53_163

86. Nicotinamide-nucleotide amidase, EC 3.5.1.42
   H2O + NMN → Ammonium + Nicotinate D-ribonucleotide  (cytosol)
   Genes: k141_43_151

87. NAD kinase, EC 2.7.1.23
   ATP + NAD+ → ADP + H+ + NADP+  (cytosol)
   Genes: k141_58_15

88. NAD nucleosidase, EC 3.2.2.5, 3.2.2.6, 3.5.1.-
   H2O + NAD+ → ADPribose + H+ + Nicotinamide  (cytosol)

89. NAD synthase (nh3), EC 6.3.1.5, 6.3.5.1
   ATP + Deamino-NAD+ + Ammonium → AMP + H+ + NAD+ + Diphosphate  (cytosol)
   Genes: k141_16_44 or k141_24_80

90. 4-amino-2-methyl-5-phosphomethylpyrimidine synthetase
   5-amino-1-(5-phospho-D-ribosyl)imidazole + H2O + NAD+ → 4-Amino-2-methyl-5-phosphomethylpyrimidine + 2 Formate + 3 H+ + NADH  (cytosol)

91. Phosphomethylpyrimidine kinase, EC 2.7.4.7
   4-Amino-2-methyl-5-phosphomethylpyrimidine + ATP → 2-Methyl-4-amino-5-hydroxymethylpyrimidine diphosphate + ADP  (cytosol)

Subsystem: Cofactor and Prosthetic Group Biosynthesis